GCA_013393365.1 (dienerlab/2026_strain_course): choline biosynthesis III
Organism: an organism or community that the file does not name
4 reactions and 1 gene.

1. CDP-choline:1,2-diacyl-sn-glycerol cholinephosphotransferase (rxn05971_c0), EC 2.7.8.2
   CDPcholine + 1,2-Diacyl-sn-glycerol -> H+ + CMP + Lecithin  (cytosol)
   Genes: AP022321_1_1500

2. CDP-choline:1-alkyl-2-acetylglycerol cholinephosphotransferase (rxn06652_c0), EC 2.7.8.2
   CDPcholine + 1-Alkyl-2-acetyl-sn-glycerol <-> H+ + CMP + 2-Acetyl-1-alkyl-sn-glycero-3-phosphocholine  (cytosol)
   Genes: AP022321_1_1500

3. CMP-N-trimethyl-2-aminoethylphosphonate:1,2-diacylglycerol cholinephosphotransferase (rxn06812_c0), EC 2.7.8.2
   1,2-Diacyl-sn-glycerol + CMP-2-trimethylaminoethylphosphonate <-> H+ + CMP + Diacylglyceryl-2-trimethylaminoethylphosphonate  (cytosol)
   Genes: AP022321_1_1500

4. rxn07266 (rxn07266_c0), EC 2.7.8.2
   CDPcholine + 1-Alkyl-2-acylglycerol <-> H+ + CMP + 1-Radyl-2-acyl-sn-glycero-3-phosphocholine  (cytosol)
   Genes: AP022321_1_1500